One subsystem of Prevotella ruminicola (ewi-byte/CowmunityModel), a genome-scale metabolic model of an organism or community that the file does not name: 22 reactions and 17 genes.
The model file names no subsystems; reactions are grouped by the subsystem or pathway that their identifiers have in BiGG, VMH, KEGG or MetaCyc, so a group may be only a fragment of its pathway.

1. UTP:alpha-D-glucose-1-phosphate uridylyltransferase, EC 2.7.7.9
   UTP + Glucose-1-phosphate <-> PPi + UDP-glucose  (cytosol_0)
   Genes: fig|81582.3.peg.2260

2. UDP glucose NAD 6 oxidoreductase, EC 1.1.1.22
   H2O + 2 NAD + UDP-glucose <-> 2 NADH + 3 H+ + UDPglucuronate  (cytosol_0)
   Genes: fig|81582.3.peg.1799

3. D glucuronate aldose ketose isomerase, EC 5.3.1.12
   Glucuronate <-> D-Fructuronate  (cytosol_0)
   Genes: fig|81582.3.peg.2205

4. D-Mannonate:NAD+ 5-oxidoreductase, EC 1.1.1.57
   NAD + D-Mannonate <-> NADH + H+ + D-Fructuronate  (cytosol_0)
   Genes: fig|81582.3.peg.2118

5. ATP:D-ribulose 5-phosphotransferase, EC 2.7.1.16, 2.7.1.47
   ATP + D-Ribulose <-> ADP + H+ + D-Ribulose5-phosphate  (cytosol_0)
   Genes: fig|81582.3.peg.1743

6. L Arabinose aldose ketose isomerase, EC 5.3.1.4
   L-Arabinose <-> L-Ribulose  (cytosol_0)
   Genes: fig|81582.3.peg.1744 or fig|81582.3.peg.1057

7. ATP:L-ribulose 5-phosphotransferase, EC 2.7.1.16
   ATP + L-Ribulose <-> ADP + H+ + L-ribulose-5-phosphate  (cytosol_0)
   Genes: fig|81582.3.peg.1743

8. L-ribulose-5-phosphate 3-epimerase, EC 5.-.-.-, 5.1.3.1, 5.1.3.22
   L-ribulose-5-phosphate <-> L-Xylulose 5-phosphate  (cytosol_0)
   Genes: fig|81582.3.peg.1751 or fig|81582.3.peg.1748

9. L-ribulose-5-phosphate 4-epimerase, EC 5.1.3.4
   L-ribulose-5-phosphate <-> D-Xylulose5-phosphate  (cytosol_0)
   Genes: fig|81582.3.peg.1745

10. ATP:D-xylulose 5-phosphotransferase, EC 2.7.1.17
   ATP + D-Lyxulose <-> ADP + H+ + D-Xylulose5-phosphate  (cytosol_0)
   Genes: fig|81582.3.peg.2227

11. D-Altronate:NAD+ 3-oxidoreductase, EC 1.1.1.58
   NAD + D-Altronate <-> NADH + H+ + D-Tagaturonate  (cytosol_0)
   Genes: fig|81582.3.peg.2119

12. D Galacturonate aldose ketose isomerase, EC 5.3.1.12
   D-Galacturonate <-> D-Tagaturonate  (cytosol_0)
   Genes: fig|81582.3.peg.2205

13. D-mannonate hydro-lyase, EC 4.2.1.8
   D-Mannonate -> H2O + 2-keto-3-deoxygluconate  (cytosol_0)
   Genes: fig|81582.3.peg.2117

14. 2-Dehydro-3-deoxy-D-gluconate:NAD+ 5-oxidoreductase, EC 1.1.1.125, 1.1.1.127
   NAD + 2-keto-3-deoxygluconate <-> NADH + H+ + 2,5-Diketo-3-deoxy-D-gluconate  (cytosol_0)
   Genes: fig|81582.3.peg.1259 or fig|81582.3.peg.1259

15. xylitol:NAD oxidoreductase, EC 1.1.1.15
   NAD + Xylitol <-> NADH + H+ + L-Lyxulose  (cytosol_0)

16. ATP L xylulose 1 phosphotransferase, EC 2.7.1.5
   ATP + L-Lyxulose <-> ADP + H+ + L-Xylulose 1-phosphate  (cytosol_0)
   Genes: fig|81582.3.peg.662

17. rxn05122, EC 3.2.1.67
   H2O + Digalacturonate -> 2 D-Galacturonate  (cytosol_0)

18. Poly(1,4-alpha-D-galacturonate) galacturonohydrolase, EC 3.2.1.15, 3.2.1.67
   H2O -> D-Galacturonate  (cytosol_0)

19. Pectin pectylhydrolase, EC 3.1.1.11
   H2O + Pectin <-> Methanol + Pectate  (cytosol_0)

20. xylitol:NAD+ oxidoreductase, EC 1.1.1.307
   NAD + Xylitol <-> NADH + H+ + Xylose  (cytosol_0)

21. D xylose aldose ketose isomerase, EC 5.3.1.5
   Xylose <-> D-Lyxulose  (cytosol_0)
   Genes: fig|81582.3.peg.2226 or fig|81582.3.peg.713

Boundary reactions, cytosol_0, enters the system: 4-(4-Deoxy-alpha-D-gluc-4-enuronosyl)-D-galacturonate.

Subsystem: Pentose and glucuronate interconversions